Histidine metabolism in Nocardiopsis dassonvillei (strain ATCC 23218 / DSM 43111 / IMRU 509 / JCM 7437 / NCTC 10488)
Subsystem of Path2Models BMID000000141947, a genome-scale metabolic model of Nocardiopsis dassonvillei (strain ATCC 23218 / DSM 43111 / IMRU 509 / JCM 7437 / NCTC 10488). It holds 15 reactions and 20 genes.
The model assigns no subsystems; reactions are grouped by the KEGG pathway of their KEGG reaction, so a group may be only a fragment of its pathway. Arrows are two-way because the pipeline did not curate directions.

reaction | equation | compartment | EC | gene rule | PMID
MNXR55662_i: 4-imidazolone-5-propanoate amidohydrolase | H(+) + H2O + 4-Imidazolone-5-propanoate ⇌ H(+) + N-formimidoyl-L-glutamate(1-) | intracellular | 3.5.2.7 | Ndas_0685 or Ndas_2997 | -
MNXR56038_i: 4,5-Dihydro-4-oxo-5-imidazolepropanoate hydro-lyase | H(+) + 4-Imidazolone-5-propanoate ⇌ H(+) + H2O + trans-urocanate | intracellular | 4.2.1.49 | Ndas_3000 | -
MNXR2963_i: L-histidine ammonia-lyase (urocanate-forming) | NH4(+) + trans-urocanate ⇌ L-histidine zwitterion | intracellular | 4.3.1.3 | Ndas_3001 or Ndas_4722 | -
MNXR59227_i: L-histidinal:NAD+ oxidoreductase | H2O + L-histidinal + NAD(+) ⇌ 2 H(+) + NADH(2-) + L-histidine zwitterion | intracellular | 1.1.1.23 | Ndas_3192 | -
MNXR790_i: S-adenosyl-L-methionine:L-histidine N-methyltransferase | H(+) + S-adenosyl-L-homocysteine + N(pros)-methyl-L-histidine ⇌ L-histidine zwitterion + S-adenosyl-L-methionine | intracellular | 2.1.1.- | Ndas_0570 or Ndas_2873 | -
MNXR3098_i: Imidazole acetaldehyde:NAD+ oxidoreductase | 2 H(+) + NADH(2-) + imidazole-4-acetate ⇌ imidazole-4-acetaldehyde + H2O + NAD(+) | intracellular | 1.2.1.3 | Ndas_4883 | -
MNXR58251_i: L-Histidinol:NAD+ oxidoreductase | H(+) + NADH(2-) + L-histidinal ⇌ L-histidinol(1+) + NAD(+) | intracellular | 1.1.1.23 | Ndas_3192 | -
MNXR2969_i: L-Histidinol-phosphate phosphohydrolase | L-histidinol(1+) + phosphate ⇌ L-histidinol phosphate(1-) + H2O | intracellular | 3.1.3.15 | Ndas_3789 | -
MNXR31722_i: 5-Amino-2-oxopentanoate:2-oxoglutarate aminotransferase | 3-(imidazol-4-yl)-2-oxopropyl phosphate(2-) + L-glutamate ⇌ L-histidinol phosphate(1-) + 2-oxoglutarate | intracellular | 2.6.1.9 | Ndas_3191 or Ndas_3433 or Ndas_4642 | -
MNXR55088_i: 1-(5-phospho-D-ribosyl)-ATP:diphosphate phospho-alpha-D-ribosyl-transferase | ATP + 5-phosphoribosyl diphosphate ⇌ diphosphate(3-) + 1-(5-phospho-D-ribosyl)-ATP | intracellular | 2.4.2.17 | Ndas_5380 | -
MNXR4426_i: Phosphoribosyl-ATP pyrophosphohydrolase | H(+) + diphosphate(3-) + 1-(5-phosphoribosyl)-5'-AMP ⇌ 1-(5-phospho-D-ribosyl)-ATP + H2O | intracellular | 3.6.1.31 | Ndas_5379 | -
MNXR3090_i: D-erythro-1-(Imidazol-4-yl)glycerol 3-phosphate hydro-lyase | 3-(imidazol-4-yl)-2-oxopropyl phosphate(2-) + H2O ⇌ D-erythro-1-(imidazol-4-yl)glycerol 3-phosphate(2-) | intracellular | 4.2.1.19 | Ndas_3190 | -
MNXR31741_i: R04558 | H(+) + D-erythro-1-(imidazol-4-yl)glycerol 3-phosphate(2-) + 5-amino-1-(5-phospho-D-ribosyl)imidazole-4-carboxamide(2-) + L-glutamate ⇌ 5-[(5-phospho-1-deoxy-D-ribulos-1-ylimino)methylamino]-1-(5-phospho-D-ribosyl)imidazole-4-carboxamide + L-glutamine zwitterion | intracellular | 2.4.2.-, 4.1.3.- | Ndas_3186 or Ndas_3188 | -
MNXR4439_i: N-(5'-Phospho-D-ribosylformimino)-5-amino-1- (5''-phospho-D-ribosyl)-4-imidazolecarboxamide ketol-isomerase | 1-(5-phospho-D-ribosyl)-5-[(5-phospho-D-ribosylamino)methylideneamino]imidazole-4-carboxamide(4-) ⇌ 5-[(5-phospho-1-deoxy-D-ribulos-1-ylimino)methylamino]-1-(5-phospho-D-ribosyl)imidazole-4-carboxamide | intracellular | 5.3.1.16 | Ndas_3187 | -
MNXR4424_i: 1-(5-phospho-D-ribosyl)-AMP 1,6-hydrolase | 1-(5-phospho-D-ribosyl)-5-[(5-phospho-D-ribosylamino)methylideneamino]imidazole-4-carboxamide(4-) ⇌ 1-(5-phosphoribosyl)-5'-AMP + H2O | intracellular | 3.5.4.19 | Ndas_3181 | -